Ether lipid metabolism in an organism that the file does not name
Subsystem of iCEL1314 (Mouse-GEM), a genome-scale metabolic model of an organism that the file does not name. It holds 19 reactions and 30 genes.

1. RC04311, EC 2.5.1.26
   1-Acyl-glycerone 3-phosphate + hydroxy alkyl chain <-> H+ + R total + Alkyl-glycerone 3-phosphate  (cytosol)
   Genes: ads-1

2. RC04360, EC 1.1.1.101
   H+ + Nicotinamide adenine dinucleotide phosphate - reduced + Alkyl-glycerone 3-phosphate <-> Nicotinamide adenine dinucleotide phosphate + 1-Alkyl-sn-glycerol 3-phosphate  (cytosol)
   Genes: TBD

3. RC04361, EC 2.3.1.-
   R total 6 Coenzyme A + 1-Alkyl-sn-glycerol 3-phosphate -> Coenzyme A + 2-Acyl-1-alkyl-sn-glycero-3-phosphate  (cytosol)
   Genes: unknown gene

4. RC04162, EC 3.1.3.4
   H2O + 2-Acyl-1-alkyl-sn-glycero-3-phosphate -> Phosphate + 1-alkyl 2-acylglycerol  (cytosol)
   Genes: F13E6.5 or F53C3.13 or T28D9.3

5. RC06364, EC 2.7.8.1
   1-alkyl 2-acylglycerol + CDPethanolamine <-> H+ + CMP + 1-alkyl 2-acylglycerol 3-phosphoethanolamine  (cytosol)
   Genes: cept-1

6. RC04571, EC 1.14.99.19
   H+ + O2 + Nicotinamide adenine dinucleotide phosphate - reduced + 1-alkyl 2-acylglycerol 3-phosphoethanolamine <-> 2 H2O + Nicotinamide adenine dinucleotide phosphate + 1-alkenyl 2-acylglycerol 3-phosphoethanolamine plasmalogen  (cytosol)
   Genes: unknown gene

7. RC07384, EC 2.7.8.1
   H+ + CMP + 1-alkenyl 2-acylglycerol 3-phosphoethanolamine plasmalogen <-> CDPethanolamine + 1-Alkenyl-2-acylglycerol  (cytosol)
   Genes: cept-1 or F54D7.2

8. DMN0061
   1-Alkenyl-2-acylglycerol ->  (cytosol)
   Genes: NA

9. RC07379, EC 3.1.1.4
   H2O + 1-alkenyl 2-acylglycerol 3-phosphoethanolamine plasmalogen -> H+ + 1-Alkenylglycerophosphoethanolamine + R total 6  (cytosol)
   Genes: ipla-1 or ipla-2 or ipla-3 or ipla-4 or ipla-5 or ipla-6 or ipla-7 or C07E3.9 or Y69A2AL.2

10. RC07380, EC 3.1.4.-
   H2O + 1-Alkenylglycerophosphoethanolamine <-> H+ + 1-(1-Alkenyl)-sn-glycerol + Ethanolamine phosphate  (cytosol)
   Genes: T03G6.3 or C27A7.1 or C27A7.3 or F13H10.5

11. DMN0062
   1-(1-Alkenyl)-sn-glycerol ->  (cytosol)
   Genes: NA

12. RC07385, EC 3.1.4.4
   H2O + 1-alkenyl 2-acylglycerol 3-phosphoethanolamine plasmalogen <-> H+ + Ethanolamine + 2-Acyl-1-(1-alkenyl)-sn-glycero-3-phosphate  (cytosol)
   Genes: pld-1 or (F09G2.8 or T05C3.6 or Y51A2D.13)

13. DMN0060
   2-Acyl-1-(1-alkenyl)-sn-glycero-3-phosphate ->  (cytosol)
   Genes: NA

14. RC07389, EC 2.7.8.2
   1-alkyl 2-acylglycerol + CDPcholine <-> H+ + CMP + 1-alkyl 2-acylglycerol 3-phosphocholine  (cytosol)
   Genes: cept-2

15. RC07387, EC 3.1.1.4
   H2O + 1-alkyl 2-acylglycerol 3-phosphocholine -> H+ + 1-Alkyl-2-lyso-sn-glycero-3-phosphocholine + R total 6  (cytosol)
   Genes: ipla-1 or ipla-2 or ipla-3 or ipla-4 or ipla-5 or ipla-6 or ipla-7 or C07E3.9 or Y69A2AL.2

16. RC03455, EC 2.3.1.105
   Acetyl-CoA + 1-Alkyl-sn-glycerol 3-phosphate -> Coenzyme A + 2-Acetyl-1-alkyl-sn-glycero-3-phosphate  (cytosol)
   Genes: unknown gene

17. RC03454, EC 3.1.3.59
   H2O + 2-Acetyl-1-alkyl-sn-glycero-3-phosphate -> Phosphate + 2-Acetyl-1-alkyl-sn-glycerol  (cytosol)
   Genes: unknown gene

18. RC04321, EC 2.7.8.2
   CDPcholine + 2-Acetyl-1-alkyl-sn-glycerol <-> H+ + CMP + Platelet-activating factor  (cytosol)
   Genes: cept-2

19. RC04452, EC 3.1.1.47
   H2O + Platelet-activating factor -> H+ + Acetate + 1-Alkyl-2-lyso-sn-glycero-3-phosphocholine  (cytosol)
   Genes: ((paf-1 or paf-2) or C27A7.5) or lis-1

Genes: ads-1, TBD, F13E6.5, F53C3.13, T28D9.3, cept-1, cept-2, F54D7.2, ipla-1, ipla-2, ipla-3, ipla-4, ipla-5, ipla-6, ipla-7, C07E3.9, Y69A2AL.2, T03G6.3, C27A7.1, C27A7.3, F13H10.5, paf-1, paf-2, C27A7.5, lis-1, pld-1, F09G2.8, T05C3.6, Y51A2D.13, NA